One subsystem of KBase model GCF_000568815.1, a genome-scale metabolic model of Sulfurospirillum multivorans DSM 12446: 8 reactions and 7 genes.
The model file names no subsystems; reactions are grouped by the subsystem or pathway that their identifiers have in BiGG, VMH, KEGG or MetaCyc, so a group may be only a fragment of its pathway.

reaction | equation | compartment | EC | gene rule | PMID
(2S,3R)-3-hydroxybutane-1,2,3-tricarboxylate pyruvate-lyase (succinate-forming) | Methylisocitrate ⇌ Pyruvate + Succinate | cytosol | 4.1.3.30 | SMUL_RS10955 | -
ATP:propanoate adenylyltransferase | PPi + Propionyladenylate → ATP + Propionate | cytosol | 6.2.1.1, 6.2.1.17 | SMUL_RS10950 and SMUL_RS11025 | -
Propanoate:CoA ligase (ADP-forming) | ATP + CoA + Propionate ⇌ ADP + Phosphate + Propionyl-CoA | cytosol | 6.2.1.13 | SMUL_RS10950 and SMUL_RS11025 | -
propanoyl-CoA:oxaloacetate C-propanoyltransferase (thioester-hydrolysing, 1-carboxyethyl-forming) | H2O + Oxaloacetate + Propionyl-CoA → CoA + H+ + 2-Methylcitrate | cytosol | 2.3.3.5, 4.1.3.31 | SMUL_RS10960 | -
2-Hydroxybutane-1,2,3-tricarboxylate hydro-lyase | 2-Methylcitrate ⇌ H2O + cis-2-Methylaconitate | cytosol | 4.2.1.79 | SMUL_RS10965 | -
propanoyl-CoA:phosphate propanoyltransferase | Phosphate + Propionyl-CoA ⇌ CoA + Propionyl phosphate | cytosol | 2.3.1.-, 2.3.1.222, 2.3.1.8 | SMUL_RS07370 | -
ATP:propanoate phosphotransferase | ATP + Propionate ⇌ ADP + Propionyl phosphate | cytosol | 2.7.2.1, 2.7.2.15 | SMUL_RS07375 | -
Propionyladenylate:CoA propionyltransferase | CoA + Propionyladenylate → AMP + H+ + Propionyl-CoA | cytosol | 6.2.1.1, 6.2.1.17 | SMUL_RS10950 and SMUL_RS11025 | -

Subsystem: Propanoate metabolism